Reactions with no subsystem in an organism or community that the file does not name
Subsystem of SRR9220238.asm1 (Gibbons-Lab/2021_microbiome_course_data), a genome-scale metabolic model of an organism or community that the file does not name. It holds 45 reactions and 29 genes.

1. Aryl alcohol dehydrogenase
   NADH + Phenylacetaldehyde <=> NAD+ + Phenylethyl alcohol  (cytosol)
   Genes: k141_22_382

2. Acetyl diaminopimelate deacetylase
   N6 Acetyl LL 2 6 diaminoheptanedioate + H2O + H+ => LL-2,6-Diaminoheptanedioate + Acetate  (cytosol)
   Genes: k141_15_20

3. Metb1 (rev)
   O Acetyl L homoserine + L-Cysteine <=> Acetate + L-Cystathionine + H+  (cytosol)
   Genes: k141_22_40

4. Phosphomethylpyrimidine synthase
   5-amino-1-(5-phospho-D-ribosyl)imidazole + S-Adenosyl-L-methionine => 4-Amino-2-methyl-5-phosphomethylpyrimidine + Carbon monoxide + 5'-Deoxyadenosine + Formate + H+ + L-Methionine  (cytosol)
   Genes: k141_22_339

5. 4-amino-5-hydroxymethyl-2-methylpyrimidine 5-phosphotransferase (ATP)
   4-Amino-2-methyl-5-phosphomethylpyrimidine + ATP => 2-Methyl-4-amino-5-hydroxymethylpyrimidine diphosphate + ADP + H+  (cytosol)

6. Biomass reaction
   0.000223 10-Formyltetrahydrofolate + 0.513689 L-Alanine + 0.000223 S-Adenosyl-L-methionine + 0.295792 L-Arginine + 0.241055 L-Asparagine + 0.241055 L-Aspartate + 54.1248 ATP + 0.005205 Calcium + 0.005205 Chloride + 0.000576 CoA + 0.0001 Co2+ + 0.133508 CTP + 0.000709 Copper + 0.09158 L-Cysteine + 0.026166 DATP + 0.027017 DCTP + 0.027017 DGTP + 0.026166 DTTP + 0.000223 FAD + 0.006715 Fe2+ + 0.007808 Iron (Fe3+) + 0.26316 L-Glutamine + 0.26316 L-Glutamate + 0.612638 Glycine + 0.215096 GTP + 48.6015 H2O + 0.094738 L-Histidine + 0.290529 L-Isoleucine + 0.195193 Potassium + 0.450531 L-Leucine + 0.343161 L-Lysine + 0.153686 L-Methionine + 0.008675 Magnesium + 0.000223 5,10-Methylenetetrahydrofolate + 0.000691 Manganese + 0.0001 Menaquinol 8 + 0.001831 NAD+ + 0.000447 NADP+ + 0.185265 L-Phenylalanine + 0.221055 L-Proline + 0.000223 Pyridoxal 5'-phosphate + 0.000223 Riboflavin C17H20N4O6 + 0.215792 L-Serine + 0.004338 Sulfate + 0.000223 5,6,7,8-Tetrahydrofolate + 0.000223 Thiamine diphosphate + 0.253687 L-Threonine + 0.056843 L-Tryptophan + 0.137896 L-Tyrosine + 0.1 Undecaprenyl-diphospho-N-acetylmuramoyl-(N-acetylglucosamine)-L-ala-D-glu-meso-2,6-diaminopimeloyl-D-ala-D-ala + 0.144104 UTP + 0.423162 L-Valine + 0.000341 Zinc => 53.95 ADP + 53.95 H+ + 53.9457 Phosphate + 0.773903 Diphosphate  (cytosol)

7. Phosphoribosylaminoimidazole carboxylase
   5-amino-1-(5-phospho-D-ribosyl)imidazole + ATP + CO2 + H2O => 5-Carboxyamino-1-(5-phospho-D-ribosyl)imidazole + ADP + 2 H+ + Phosphate  (cytosol)
   Genes: k141_22_52

8. Phosphoribosylaminoimidazole carboxymutase
   5-Carboxyamino-1-(5-phospho-D-ribosyl)imidazole => 5-amino-1-(5-phospho-D-ribosyl)imidazole-4-carboxylate  (cytosol)
   Genes: k141_22_51

9. Anthranilate synthase (NH3)
   Chorismate + Ammonia => Anthranilate + H2O + Pyruvate  (cytosol)
   Genes: k141_20_52 and k141_22_462

10. Pyruvate acetaldehydetransferase (decarboxylating)
   2 H+ + Pyruvate + Thiamine diphosphate => 2-(alpha-Hydroxyethyl)thiamine diphosphate + CO2  (cytosol)
   Genes: k141_23_231 and k141_23_232

11. 2-aceto-2-hydroxybutanoate synthase
   2-(alpha-Hydroxyethyl)thiamine diphosphate + 2-Oxobutanoate => (S)-2-Aceto-2-hydroxybutanoate + H+ + Thiamine diphosphate  (cytosol)
   Genes: k141_23_231 and k141_23_232

12. PDC
   2-(alpha-Hydroxyethyl)thiamine diphosphate <=> Acetaldehyde + Thiamine diphosphate  (cytosol)

13. Acetolactate synthase
   2-(alpha-Hydroxyethyl)thiamine diphosphate + Pyruvate => (S)-2-Acetolactate + H+ + Thiamine diphosphate  (cytosol)
   Genes: k141_23_231 and k141_23_232

14. L-asparaginase
   L-Asparagine + H2O => L-Aspartate + H+ + Ammonia  (cytosol)
   Genes: k141_15_212

15. CTP synthase (NH3)
   ATP + Ammonia + UTP => ADP + CTP + H+ + Phosphate  (cytosol)
   Genes: k141_22_274

16. Cysteine lyase (nadph)
   L-Cysteine + H+ + NADPH => L-Alanine + Hydrogen sulfide + NADP+  (cytosol)
   Genes: k141_22_279

17. Diaminohydroxyphosphoribosylaminopyrimidine deaminase
   2 5 Diamino 6 hydroxy 4 5 phosphoribosylamino pyrimidine + H2O => 5-Amino-6-(5'-phosphoribosylamino)uracil + Ammonia  (cytosol)
   Genes: k141_23_20

18. FGFT
   N2-Formyl-N1-(5-phospho-D-ribosyl)glycinamide + 2 H+ + 5,6,7,8-Tetrahydrofolate => N1-(5-Phospho-D-ribosyl)glycinamide + H2O + 5,10-Methenyltetrahydrofolate  (cytosol)
   Genes: k141_22_68

19. Aldose 1 epimerase
   D-Galactose <=> Alpha D galactose  (cytosol)

20. Galactokinase
   Alpha D galactose + ATP => ADP + Alpha-D-Galactose 1-phosphate + H+  (cytosol)
   Genes: k141_4_20

21. Glutamine synthetase
   ATP + L-Glutamate + Ammonia => ADP + L-Glutamine + Phosphate  (cytosol)
   Genes: k141_22_531

22. Glutamyl tRNA synthetase
   ATP + L-Glutamate + TRNA (Glu) => AMP + L-Glutamyl-tRNA(Glu) + Diphosphate  (cytosol)
   Genes: k141_23_272

23. Glycine oxidase
   Glycine + H2O + O2 => Glyoxylate + Hydrogen peroxide + H+ + Ammonia  (cytosol)
   Genes: k141_23_378

24. Glutaredoxin reductase, EC 1.8.4.2
   Glutaredoxin (oxidized) + 2 Reduced glutathione => Glutaredoxin (reduced) + Oxidized glutathione  (cytosol)

25. Carboxylic acid dissociation
   H+ + Bicarbonate <=> Carbonic acid  (cytosol)
   Genes: none (spontaneous)

26. Histidinol dehydrogenase
   L-Histidinol + NAD+ => 2 H+ + L-Histidinal + NADH  (cytosol)
   Genes: k141_15_162

27. Histidinal dehydrogenase
   H2O + L-Histidinal + NAD+ => H+ + L-Histidine + NADH  (cytosol)
   Genes: k141_15_162

28. 2C-methyl-D-erythritol 2,4 cyclodiphosphate dehydratase (FRDX)
   2-C-methyl-D-erythritol 2,4-cyclodiphosphate + 2 Reduced ferredoxin + H+ => 2 Oxidized ferredoxin + 1-hydroxy-2-methyl-2-(E)-butenyl 4-diphosphate + H2O  (cytosol)
   Genes: k141_15_197

29. NADH peroxidase, EC 1.11.1.1
   Hydrogen peroxide + H+ + NADH => 2 H2O + NAD+  (cytosol)
   Genes: k141_13_1 or (k141_13_1 and k141_13_2)

30. Prenyl transferase
   Farnesyl diphosphate + 4 Isopentenyl diphosphate => All-trans-Heptaprenyl diphosphate + 4 Diphosphate  (cytosol)
   Genes: k141_15_50

31. Trehalose-6-phosphate glycosidase
   Phosphate + Alpha,alpha'-Trehalose 6-phosphate => Beta D Glucose 1 phosphate + D-Glucose 6-phosphate  (cytosol)

32. L-threonine deaminase
   L-Threonine => 2-Oxobutanoate + H+ + Ammonia  (cytosol)
   Genes: k141_10_4

33. Tryptophan synthase
   C'-(3-Indolyl)-glycerol 3-phosphate => Glyceraldehyde 3-phosphate + Indole  (cytosol)
   Genes: k141_22_460 and k141_22_461

34. Tryptophan synthase
   Indole + L-Serine <=> H2O + L-Tryptophan  (cytosol)
   Genes: k141_22_460 and k141_22_461

35. Aromatic amino acid aminotransferase phenylalanine
   Indolepyruvate + L-Phenylalanine <=> Phenylpyruvate + L-Tryptophan  (cytosol)
   Genes: k141_13_13

36. Aromatic amino acid aminotransferase phenylalanine
   4-Methyl-2-oxopentanoate + L-Phenylalanine <=> L-Leucine + Phenylpyruvate  (cytosol)
   Genes: k141_13_13

37. Aromatic amino acid aminotransferase tryptophan
   4-Methyl-2-oxopentanoate + L-Tryptophan <=> Indolepyruvate + L-Leucine  (cytosol)
   Genes: k141_13_13

38. Aromatic amino acid aminotransferase tryptophan
   (S)-3-Methyl-2-oxopentanoate + L-Tryptophan <=> L-Isoleucine + Indolepyruvate  (cytosol)
   Genes: k141_13_13

39. Aromatic amino acid aminotransferase phenylalanine
   (S)-3-Methyl-2-oxopentanoate + L-Phenylalanine <=> L-Isoleucine + Phenylpyruvate  (cytosol)
   Genes: k141_13_13

40. Aromatic amino acid aminotransferase tyrosine
   (S)-3-Methyl-2-oxopentanoate + L-Tyrosine <=> 3-(4-Hydroxyphenyl)pyruvate + L-Isoleucine  (cytosol)
   Genes: k141_13_13

41. Aromatic amino acid aminotransferase tyrosine
   4-Methyl-2-oxopentanoate + L-Tyrosine <=> 3-(4-Hydroxyphenyl)pyruvate + L-Leucine  (cytosol)
   Genes: k141_13_13

42. Aromatic amino acid aminotransferase tyrosine
   Phenylpyruvate + L-Tyrosine <=> 3-(4-Hydroxyphenyl)pyruvate + L-Phenylalanine  (cytosol)
   Genes: k141_13_13

43. Aromatic amino acid aminotransferase tyrosine
   Indolepyruvate + L-Tyrosine <=> 3-(4-Hydroxyphenyl)pyruvate + L-Tryptophan  (cytosol)
   Genes: k141_13_13

44. L-phenylalanine oxidoreductase (decarboxylating)
   O2 + L-Phenylalanine => CO2 + H2O + 2 Phenylacetamide  (cytosol)

45. Amidase
   H2O + 2 Phenylacetamide => H+ + Ammonia + Phenylacetic acid  (cytosol)
   Genes: k141_16_51

Genes: k141_22_382, k141_23_231, k141_23_232, k141_15_20, k141_22_339, k141_22_52, k141_22_51, k141_16_51, k141_20_52, k141_22_462, k141_15_212, k141_22_274, k141_22_279, k141_23_20, k141_22_68, k141_4_20, k141_22_531, k141_23_272, k141_23_378, k141_15_162, k141_15_197, k141_22_40, k141_13_1, k141_13_2, k141_15_50, k141_10_4, k141_22_460, k141_22_461, k141_13_13